Pathway: Glutathione metabolism - Corynebacterium diphtheriae HC02
KEGG pathway cde00480
Organism: Corynebacterium diphtheriae HC02 (Prokaryotes > Bacteria > Actinomycetota > Corynebacterium)
Genes are placed on KEGG's reference pathway by orthology. The organism may not use every step.
Class: Metabolism > Metabolism of other amino acids

Reactions:
L-Glutamate => gamma-L-Glutamyl-L-cysteine. ATP + L-Glutamate + L-Cysteine <=> ADP + Orthophosphate + gamma-L-Glutamyl-L-cysteine (R00894, EC 6.3.2.2). Catalysed by glutamate---cysteine ligase / carboxylate-amine ligase: CDHC02_1945.
Glutathione => Glutathione disulfide. Hydrogen peroxide + 2 Glutathione <=> Glutathione disulfide + 2 H2O (R00274, EC 1.11.1.9). Catalysed by glutathione peroxidase: gpx (CDHC02_1827).
Cys-Gly => Glycine + L-Cysteine. Cys-Gly + H2O <=> L-Cysteine + Glycine (R00899, EC 3.4.11.1, 3.4.11.2). Catalysed by leucyl aminopeptidase: pepB (CDHC02_1521); aminopeptidase N: pepN (CDHC02_1726).
R-S-Cysteinylglycine => S-Substituted L-cysteine + Glycine. R-S-Cysteinylglycine + H2O <=> S-Substituted L-cysteine + Glycine (R04951, EC 3.4.11.1, 3.4.11.2). Catalysed by leucyl aminopeptidase: pepB; aminopeptidase N: pepN.
NADP+ => NADPH. Isocitrate + NADP+ <=> 2-Oxoglutarate + CO2 + NADPH + H+ (R00267, EC 1.1.1.42). Catalysed by isocitrate dehydrogenase: icd (CDHC02_0577).
NADP+ => NADPH. 6-Phospho-D-gluconate + NADP+ <=> D-Ribulose 5-phosphate + CO2 + NADPH + H+ (R01528, EC 1.1.1.44). Catalysed by 6-phosphogluconate dehydrogenase: gnd (CDHC02_1122).
NADP+ => NADPH. beta-D-Glucose 6-phosphate + NADP+ <=> D-Glucono-1,5-lactone 6-phosphate + NADPH + H+ (R02736, EC 1.1.1.363, 1.1.1.49). Catalysed by glucose-6-phosphate 1-dehydrogenase: zwf (CDHC02_1210).
